Aminoacyl-tRNA biosynthesis - Shewanella sp. WE21
KEGG pathway shew00970
Organism: Shewanella sp. WE21 (Prokaryotes > Bacteria > other Gammaproteobacteria > Shewanella)
The steps and any description are KEGG's general ones. This genome's genes are matched to them by orthology.
Class: Genetic Information Processing > Translation

Reactions:
- L-Tyrosine => L-Tyrosyl-tRNA(Tyr). ATP + L-Tyrosine + tRNA(Tyr) <=> AMP + Diphosphate + L-Tyrosyl-tRNA(Tyr) (R02918, EC 6.1.1.1). Catalysed by tyrosyl-tRNA synthetase: CKQ84_01720.
- L-Alanine => L-Alanyl-tRNA. ATP + L-Alanine + tRNA(Ala) <=> AMP + Diphosphate + L-Alanyl-tRNA (R03038, EC 6.1.1.7). Catalysed by alanyl-tRNA synthetase: CKQ84_14415.
- L-Arginine => L-Arginyl-tRNA(Arg). ATP + L-Arginine + tRNA(Arg) <=> AMP + Diphosphate + L-Arginyl-tRNA(Arg) (R03646, EC 6.1.1.19). Catalysed by arginyl-tRNA synthetase: CKQ84_10805.
- L-Asparagine => L-Asparaginyl-tRNA(Asn). ATP + L-Asparagine + tRNA(Asn) <=> AMP + Diphosphate + L-Asparaginyl-tRNA(Asn) (R03648, EC 6.1.1.22). Catalysed by asparaginyl-tRNA synthetase: CKQ84_18365.
- L-Cysteine => L-Cysteinyl-tRNA(Cys). ATP + L-Cysteine + tRNA(Cys) <=> AMP + Diphosphate + L-Cysteinyl-tRNA(Cys) (R03650, EC 6.1.1.16). Catalysed by cysteinyl-tRNA synthetase: CKQ84_23460.
- L-Glutamine => Glutaminyl-tRNA. ATP + L-Glutamine + tRNA(Gln) <=> AMP + Diphosphate + Glutaminyl-tRNA (R03652, EC 6.1.1.18). Catalysed by glutaminyl-tRNA synthetase: CKQ84_23485.
- Glycine => Glycyl-tRNA(Gly). ATP + Glycine + tRNA(Gly) <=> AMP + Diphosphate + Glycyl-tRNA(Gly) (R03654, EC 6.1.1.14). Catalysed by glycyl-tRNA synthetase alpha chain: glyQ (CKQ84_07790); glycyl-tRNA synthetase beta chain: CKQ84_07785.
- L-Histidine => L-Histidyl-tRNA(His). ATP + L-Histidine + tRNA(His) <=> AMP + Diphosphate + L-Histidyl-tRNA(His) (R03655, EC 6.1.1.21). Catalysed by histidyl-tRNA synthetase: CKQ84_15085.
- L-Isoleucine => L-Isoleucyl-tRNA(Ile). ATP + L-Isoleucine + tRNA(Ile) <=> AMP + Diphosphate + L-Isoleucyl-tRNA(Ile) (R03656, EC 6.1.1.5). Catalysed by isoleucyl-tRNA synthetase: CKQ84_02165.
- L-Leucine => L-Leucyl-tRNA. ATP + L-Leucine + tRNA(Leu) <=> AMP + Diphosphate + L-Leucyl-tRNA (R03657, EC 6.1.1.4). Catalysed by leucyl-tRNA synthetase: leuS (CKQ84_13485).
- L-Lysine => L-Lysyl-tRNA. ATP + L-Lysine + tRNA(Lys) <=> AMP + Diphosphate + L-Lysyl-tRNA (R03658, EC 6.1.1.6). Catalysed by lysyl-tRNA synthetase, class II: lysS (CKQ84_03110).
- L-Methionine => L-Methionyl-tRNA. ATP + L-Methionine + tRNA(Met) <=> AMP + Diphosphate + L-Methionyl-tRNA (R03659, EC 6.1.1.10). Catalysed by methionyl-tRNA synthetase: metG (CKQ84_21180).
- L-Methionyl-tRNA + 10-Formyltetrahydrofolate <=> Tetrahydrofolate + N-Formylmethionyl-tRNA (R03940, EC 2.1.2.9). Catalysed by methionyl-tRNA formyltransferase: CKQ84_07875.
- L-Phenylalanine => L-Phenylalanyl-tRNA(Phe). ATP + L-Phenylalanine + tRNA(Phe) <=> AMP + Diphosphate + L-Phenylalanyl-tRNA(Phe) (R03660, EC 6.1.1.20). Catalysed by phenylalanyl-tRNA synthetase alpha chain: CKQ84_18110; phenylalanyl-tRNA synthetase beta chain: CKQ84_18115.
- L-Proline => L-Prolyl-tRNA(Pro). ATP + L-Proline + tRNA(Pro) <=> AMP + Diphosphate + L-Prolyl-tRNA(Pro) (R03661, EC 6.1.1.15). Catalysed by prolyl-tRNA synthetase: CKQ84_15995.
- L-Serine => L-Seryl-tRNA(Ser). ATP + L-Serine + tRNA(Ser) <=> AMP + Diphosphate + L-Seryl-tRNA(Ser) (R03662, EC 6.1.1.11). Catalysed by seryl-tRNA synthetase: CKQ84_19890.
- L-Threonine => L-Threonyl-tRNA(Thr). ATP + L-Threonine + tRNA(Thr) <=> AMP + Diphosphate + L-Threonyl-tRNA(Thr) (R03663, EC 6.1.1.3). Catalysed by threonyl-tRNA synthetase: thrS (CKQ84_04015), thrS (CKQ84_18735), CKQ84_19945.
- L-Tryptophan => L-Tryptophanyl-tRNA(Trp). ATP + L-Tryptophan + tRNA(Trp) <=> AMP + Diphosphate + L-Tryptophanyl-tRNA(Trp) (R03664, EC 6.1.1.2). Catalysed by tryptophanyl-tRNA synthetase: trpS (CKQ84_06130).
- L-Valine => L-Valyl-tRNA(Val). ATP + L-Valine + tRNA(Val) <=> AMP + Diphosphate + L-Valyl-tRNA(Val) (R03665, EC 6.1.1.9). Catalysed by valyl-tRNA synthetase: CKQ84_14470.
- L-Aspartate => L-Aspartyl-tRNA(Asp). tRNA(Asp) + L-Aspartate + ATP <=> L-Aspartyl-tRNA(Asp) + Diphosphate + AMP (R05577, EC 6.1.1.12). Catalysed by aspartyl-tRNA synthetase: CKQ84_20440.
- L-Glutamate => L-Glutamyl-tRNA(Glu). tRNA(Glu) + L-Glutamate + ATP <=> L-Glutamyl-tRNA(Glu) + Diphosphate + AMP (R05578, EC 6.1.1.17). Catalysed by glutamyl-tRNA synthetase: CKQ84_16250.
- L-Serine => L-Seryl-tRNA(Sec). ATP + L-Serine + tRNA(Sec) <=> AMP + Diphosphate + L-Seryl-tRNA(Sec) (R08218, EC 6.1.1.11). Catalysed by seryl-tRNA synthetase: CKQ84_19890.
- L-Seryl-tRNA(Sec) => L-Selenocysteinyl-tRNA(Sec). L-Seryl-tRNA(Sec) + Selenophosphoric acid <=> L-Selenocysteinyl-tRNA(Sec) + Orthophosphate (R08219, EC 2.9.1.1). Catalysed by L-seryl-tRNA(Ser) seleniumtransferase: CKQ84_08725.

Other genes on the map:
- CKQ84_09160: tRNA-Ala [K14218]
- CKQ84_10435: tRNA-Ala [K14218]
- CKQ84_16255: tRNA-Ala [K14218]
- CKQ84_16265: tRNA-Ala [K14218]
- CKQ84_17110: tRNA-Ala [K14218]
- CKQ84_05650: tRNA-Arg [K14219]
- CKQ84_14435: tRNA-Arg [K14219]
- CKQ84_14440: tRNA-Arg [K14219]
- CKQ84_14445: tRNA-Arg [K14219]
- CKQ84_14450: tRNA-Arg [K14219]
- CKQ84_14455: tRNA-Arg [K14219]
- CKQ84_14465: tRNA-Arg [K14219]
- CKQ84_15260: tRNA-Arg [K14219]
- CKQ84_23445: tRNA-Arg [K14219]
- CKQ84_19420: tRNA-Asn [K14220]
- CKQ84_19425: tRNA-Asn [K14220]
- CKQ84_19430: tRNA-Asn [K14220]
- CKQ84_19435: tRNA-Asn [K14220]
- CKQ84_19440: tRNA-Asn [K14220]
- CKQ84_05300: tRNA-Asp [K14221]
- CKQ84_07950: tRNA-Asp [K14221]
- CKQ84_09490: tRNA-Asp [K14221]
- CKQ84_18590: tRNA-Asp [K14221]
- CKQ84_17585: tRNA-Cys [K14222]
- CKQ84_19675: tRNA-Cys [K14222]
- CKQ84_13560: tRNA-Gln [K14223]
- CKQ84_13565: tRNA-Gln [K14223]
- CKQ84_13580: tRNA-Gln [K14223]
- CKQ84_16260: tRNA-Glu [K14224]
- CKQ84_16270: tRNA-Glu [K14224]
- CKQ84_16275: tRNA-Glu [K14224]
- CKQ84_16280: tRNA-Glu [K14224]
- CKQ84_16285: tRNA-Glu [K14224]
- CKQ84_16290: tRNA-Glu [K14224]
- CKQ84_16295: tRNA-Glu [K14224]
- CKQ84_04565: tRNA-Gly [K14225]
- CKQ84_04570: tRNA-Gly [K14225]
- CKQ84_04575: tRNA-Gly [K14225]
- CKQ84_04580: tRNA-Gly [K14225]
- CKQ84_09200: tRNA-Gly [K14225]
- CKQ84_17580: tRNA-Gly [K14225]
- CKQ84_19670: tRNA-Gly [K14225]
- CKQ84_05645: tRNA-His [K14226]
- CKQ84_23440: tRNA-His [K14226]
- CKQ84_09155: tRNA-Ile [K14227]
- CKQ84_10430: tRNA-Ile [K14227]
- CKQ84_17105: tRNA-Ile [K14227]
- CKQ84_02365: tRNA-Leu [K14228]
- CKQ84_02370: tRNA-Leu [K14228]
- CKQ84_12115: tRNA-Leu [K14228]
- CKQ84_13555: tRNA-Leu [K14228]
- CKQ84_13575: tRNA-Leu [K14228]
- CKQ84_13660: tRNA-Leu [K14228]
- CKQ84_17590: tRNA-Leu [K14228]
- CKQ84_17595: tRNA-Leu [K14228]
- CKQ84_19680: tRNA-Leu [K14228]
- CKQ84_22580: tRNA-Lys [K14229]
- CKQ84_22585: tRNA-Lys [K14229]
- CKQ84_22590: tRNA-Lys [K14229]
- CKQ84_22595: tRNA-Lys [K14229]
- CKQ84_22600: tRNA-Lys [K14229]
- CKQ84_22605: tRNA-Lys [K14229]
- CKQ84_22615: tRNA-Lys [K14229]
- CKQ84_01855: tRNA-Met [K14230]
- CKQ84_13550: tRNA-Met [K14230]
- CKQ84_13570: tRNA-Met [K14230]
- CKQ84_13665: tRNA-Met [K14230]
- CKQ84_17485: tRNA-Met [K14230]
- CKQ84_17490: tRNA-Met [K14230]
- CKQ84_17495: tRNA-Met [K14230]
- CKQ84_17500: tRNA-Met [K14230]
- CKQ84_17505: tRNA-Met [K14230]
- CKQ84_02360: tRNA-Phe [K14231]
- CKQ84_14810: tRNA-Phe [K14231]
- CKQ84_14820: tRNA-Phe [K14231]
- CKQ84_05635: tRNA-Pro [K14232]
- CKQ84_05640: tRNA-Pro [K14232]
- CKQ84_17705: tRNA-Pro [K14232]
- CKQ84_23450: tRNA-Pro [K14232]
- CKQ84_14430: tRNA-Ser [K14233]
- CKQ84_14460: tRNA-Ser [K14233]
- CKQ84_17545: tRNA-Ser [K14233]
- CKQ84_17555: tRNA-Ser [K14233]
- CKQ84_17560: tRNA-Ser [K14233]
- CKQ84_18425: tRNA-Ser [K14233]
- CKQ84_19845: tRNA-Ser [K14233]
- CKQ84_09190: tRNA-Thr [K14234]
- CKQ84_09205: tRNA-Thr [K14234]
- CKQ84_10450: tRNA-Thr [K14234]
- CKQ84_14805: tRNA-Thr [K14234]
- CKQ84_14815: tRNA-Thr [K14234]
- CKQ84_13335: tRNA-Trp [K14235]
- CKQ84_09195: tRNA-Tyr [K14236]
- CKQ84_19470: tRNA-Tyr [K14236]
- CKQ84_19475: tRNA-Tyr [K14236]
- CKQ84_19480: tRNA-Tyr [K14236]
- CKQ84_16220: tRNA-Val [K14237]
- CKQ84_16225: tRNA-Val [K14237]
- CKQ84_16230: tRNA-Val [K14237]
- CKQ84_16235: tRNA-Val [K14237]
- CKQ84_16240: tRNA-Val [K14237]
- CKQ84_16245: tRNA-Val [K14237]
- CKQ84_19975: tRNA-Val [K14237]
- CKQ84_19980: tRNA-Val [K14237]
